Pathway: Lysine degradation - Wolbachia endosymbiont of Listronotus oregonensis
KEGG pathway welo00310
Organism: Wolbachia endosymbiont of Listronotus oregonensis (Prokaryotes > Bacteria > Alphaproteobacteria > Wolbachia)
The steps and any description are KEGG's general ones. This genome's genes are matched to them by orthology.
Class: Metabolism > Amino acid metabolism

Reactions
[Dihydrolipoyllysine-residue succinyltransferase] S-glutaryldihydrolipoyllysine => Glutaryl-CoA. Glutaryl-CoA + Enzyme N6-(dihydrolipoyl)lysine <=> CoA + [Dihydrolipoyllysine-residue succinyltransferase] S-glutaryldihydrolipoyllysine (R02571, EC 2.3.1.61). Catalysed by 2-oxoglutarate dehydrogenase E2 component (dihydrolipoamide succinyltransferase): odhB (NMD99_00365).
Enzyme N6-(dihydrolipoyl)lysine => Enzyme N6-(lipoyl)lysine. Enzyme N6-(dihydrolipoyl)lysine + NAD+ <=> Enzyme N6-(lipoyl)lysine + NADH + H+ (R07618, EC 1.8.1.4). Catalysed by dihydrolipoyl dehydrogenase: lpdA (NMD99_00345), lpdA (NMD99_03030).
